BT (cumbof/muODE): folate transformations I
Organism: an organism or community that the file does not name
10 reactions and 7 genes.

reaction | equation | compartment | EC | gene rule | PMID
5-Methyltetrahydrofolate:L-homocysteine S-methyltransferase | Homocysteine + 5-Methyltetrahydrofolate → L-Methionine + Tetrahydrofolate | cytosol | 2.1.1.13 | CP092641_1_2891 | -
Formate:tetrahydrofolate ligase (ADP-forming) | ATP + Formate + Tetrahydrofolate → ADP + Phosphate + 10-Formyltetrahydrofolate | cytosol | 6.3.4.3 | CP092641_1_3454 | -
10-Formyltetrahydrofolate amidohydrolase | H2O + 10-Formyltetrahydrofolate → H+ + Formate + Tetrahydrofolate | cytosol | 3.5.1.10 | CP092641_1_4114 | -
5,10-Methylenetetrahydrofolate:glycine hydroxymethyltransferase | H2O + Glycine + 5-10-Methylenetetrahydrofolate ⇌ L-Serine + Tetrahydrofolate | cytosol | 2.1.2.1 | CP092641_1_3455 | -
5,10-methylenetetrahydromethanopterin:glycine hydroxymethyltransferase | L-Serine + H4MPT → H2O + Glycine + 5,10-Methylenetetrahydromethanopterin | cytosol | 2.1.2.1 | CP092641_1_3455 | - Closed in the default model.
glycine synthase | NAD + Glycine + Tetrahydrofolate → CO2 + NADH + NH3 + 5-10-Methylenetetrahydrofolate | cytosol | 1.4.4.2 | CP092641_1_3873 | -
5,10-methylenetetrahydrofolate:NADP+ oxidoreductase | NADP + 5-10-Methylenetetrahydrofolate ⇌ NADPH + 5-10-Methenyltetrahydrofolate | cytosol | 1.5.1.5 | CP092641_1_4344 | -
5,10-Methenyltetrahydrofolate 5-hydrolase(decyclizing) | H2O + 5-10-Methenyltetrahydrofolate ⇌ H+ + 10-Formyltetrahydrofolate | cytosol | 3.5.4.9 | CP092641_1_4344 | -
5-Formyltetrahydrofolate cyclo-ligase (ADP-forming) | ATP + 5-Formyltetrahydrofolate → ADP + Phosphate + 5-10-Methenyltetrahydrofolate | cytosol | 6.3.3.2 | CP092641_1_546 | -
5-methyltetrahydropteroyltri-L-glutamate:L-selenohomocysteine Se-methyltransferase | 5-Methyltetrahydropteroyltri-L-glutamate + Selenohomocysteine ⇌ Tetrahydropteroyltri-L-glutamate + Selenomethionine | cytosol | 2.1.1.13 | CP092641_1_2891 | -

Genes: CP092641_1_3454, CP092641_1_4114, CP092641_1_3455, CP092641_1_2891, CP092641_1_4344, CP092641_1_3873, CP092641_1_546